Purine catabolism in Bifidobacterium bifidum ATCC 29521
Subsystem of AGORA2 Bifidobacterium bifidum ATCC 29521, a genome-scale metabolic model of Bifidobacterium bifidum ATCC 29521, version 2.01. It holds 4 reactions and 6 genes.

1. 5aizc decarboxylase, EC 4.1.1.21
   5-amino-1-(5-phospho-D-ribosyl)imidazole-4-carboxylate + proton => 5-amino-1-(5-phospho-D-ribosyl)imidazole + Carbon dioxide  (cytosol)
   Genes: (purK and purE) or purK or purE

2. adenosine hydrolase, EC 3.2.2.8
   Adenosine + Water => Adenine + D-ribose  (cytosol)
   Genes: BBBF_RS02235

3. 5-Nucleotidase (IMP), EC 3.1.3.5, 3.1.3.99
   Water + IMP => Inosine + hydrogenphosphate  (cytosol)
   Genes: BBBF_RS07510

4. xanthine phosphoribosyltransferase, EC 2.4.2.22, 2.4.2.8
   5-Phospho-alpha-D-ribose 1-diphosphate + Xanthine => Diphosphate + Xanthosine 5-phosphate  (cytosol)
   Genes: hpt or BBBF_RS03965

Genes: purK, purE, BBBF_RS02235, BBBF_RS07510, hpt, BBBF_RS03965